Lactobacillus rhamnosus DSM 20021 = JCM 1136 = NBRC 3425 (Tjmoutinho/Lactobacillus): Geraniol degradation
Organism: Lacticaseibacillus rhamnosus DSM 20021 = JCM 1136 = NBRC 3425
3 reactions and 1 gene.
The model file names no subsystems; reactions are grouped by the subsystem or pathway that their identifiers have in BiGG, VMH, KEGG or MetaCyc, so a group may be only a fragment of its pathway.

1. rxn07875 (rxn07875_c), EC 1.2.1.-, 1.2.1.86
   H2O + NAD + Geranial <-> NADH + 2 H+ + Geranic acid  (cytosol)
   Genes: 1423797_._7_._peg_._422

2. rxn07876 (rxn07876_c), EC 1.2.1.-
   H2O + NAD + (R)-(+)-Citronellal <-> NADH + 2 H+ + Citronellate  (cytosol)
   Genes: 1423797_._7_._peg_._422

3. rxn07885 (rxn07885_c), EC 1.2.1.-
   H2O + NAD + (S)-(-)-Citronellal <-> NADH + 2 H+ + Citronellate  (cytosol)
   Genes: 1423797_._7_._peg_._422